Exchange/demand reaction in Klebsiella pneumoniae subsp pneumoniae WGLW5
Subsystem of AGORA2 Klebsiella pneumoniae subsp pneumoniae WGLW5, a genome-scale metabolic model of Klebsiella pneumoniae subsp pneumoniae WGLW5, version 2.01. It holds 241 reactions and 118 genes.
Reactions are grouped by the subsystem they have in other AGORA2 strains.

reaction | equation | compartment | EC | gene rule | PMID
DM_atp_c_: Demand for ATP, Cytosolic | ATP + H2O → ADP + H+ + phosphate | cytoplasm | - | - | -
dreplication: DNA replication | → DNA replication | cytoplasm | - | (WP_004184961.1 or HMPREF1308_RS12920) and unknown gene and HMPREF1308_RS09090 and (HMPREF1308_RS05240 or HMPREF1308_RS02880 or HMPREF1308_RS02685) and HMPREF1308_RS20640 and HMPREF1308_RS05730 and unknown genes and HMPREF1308_RS00700 and unknown gene and (HMPREF1308_RS08935 or WP_004185277.1 or WP_004149864.1) and HMPREF1308_RS25150 and unknown gene and (HMPREF1308_RS05740 or WP_004173845.1) and unknown gene and HMPREF1308_RS12315 and (HMPREF1308_RS19780 or WP_002901763.1) and HMPREF1308_RS23900 and (HMPREF1308_RS04610 or HMPREF1308_RS00520 or WP_004187334.1) and HMPREF1308_RS05725 and HMPREF1308_RS09125 and unknown gene and HMPREF1308_RS22790 | -
pbiosynthesis: Protein biosynthesis | → Protein biosynthesis | cytoplasm | - | HMPREF1308_RS07705 and unknown gene and HMPREF1308_RS11015 and (HMPREF1308_RS00395 or HMPREF1308_RS21385) and (HMPREF1308_RS23985 or HMPREF1308_RS00695) and HMPREF1308_RS07710 and HMPREF1308_RS07615 and HMPREF1308_RS06625 and HMPREF1308_RS07730 and HMPREF1308_RS03890 and HMPREF1308_RS11470 and HMPREF1308_RS07650 and HMPREF1308_RS0126770 and HMPREF1308_RS20690 and HMPREF1308_RS07715 and HMPREF1308_RS07580 and HMPREF1308_RS08170 and HMPREF1308_RS07585 and HMPREF1308_RS06355 and HMPREF1308_RS15405 and HMPREF1308_RS21545 and HMPREF1308_RS07675 and HMPREF1308_RS07660 and unknown gene and HMPREF1308_RS11895 and HMPREF1308_RS06630 and HMPREF1308_RS16740 and HMPREF1308_RS22780 and HMPREF1308_RS07625 and HMPREF1308_RS15395 and HMPREF1308_RS07680 and HMPREF1308_RS08005 and HMPREF1308_RS06360 and HMPREF1308_RS11485 and HMPREF1308_RS05020 and HMPREF1308_RS0128180 and HMPREF1308_RS25130 and HMPREF1308_RS0128060 and HMPREF1308_RS23760 and HMPREF1308_RS13345 and HMPREF1308_RS15400 and (HMPREF1308_RS07440 or HMPREF1308_RS26710) and HMPREF1308_RS07620 and HMPREF1308_RS14445 and HMPREF1308_RS07655 and HMPREF1308_RS03535 and HMPREF1308_RS07740 and HMPREF1308_RS15410 and HMPREF1308_RS25225 and HMPREF1308_RS14405 and HMPREF1308_RS05010 and HMPREF1308_RS07635 and HMPREF1308_RS07725 and HMPREF1308_RS08940 and HMPREF1308_RS25985 and HMPREF1308_RS08285 and HMPREF1308_RS05015 and unknown gene and HMPREF1308_RS07690 and HMPREF1308_RS07645 and HMPREF1308_RS08000 and HMPREF1308_RS07665 and HMPREF1308_RS12360 and HMPREF1308_RS03880 and (WP_004150007.1 or HMPREF1308_RS07770) and HMPREF1308_RS03875 and HMPREF1308_RS07685 and HMPREF1308_RS15415 and HMPREF1308_RS07630 and unknown gene and HMPREF1308_RS07640 and HMPREF1308_RS07695 and HMPREF1308_RS08175 and HMPREF1308_RS07700 and (HMPREF1308_RS09635 or HMPREF1308_RS23680) and (HMPREF1308_RS29870 or HMPREF1308_RS23980) and HMPREF1308_RS07670 | -
rtranscription: RNA transcription | → RNA transcription | cytoplasm | - | unknown gene and HMPREF1308_RS12530 and (HMPREF1308_RS08265 or WP_002918252.1) and HMPREF1308_RS11480 and unknown gene and (HMPREF1308_RS29960 or WP_004151535.1) and HMPREF1308_RS05000 and unknown gene and HMPREF1308_RS09005 and HMPREF1308_RS07735 and (HMPREF1308_RS11660 or WP_004146125.1) and HMPREF1308_RS05005 and (HMPREF1308_RS08930 or WP_004174339.1) | -
Boundary reactions, cytoplasm, leaves the system: 2-(Hydroxymethyl)phenol; 4-Hydroxy-benzyl alcohol; 5-deoxyribose; 5-Methylthio-D-ribose; Hydroquinone; KDO(2)-lipid IV(A) with laurate.
Boundary reactions, cytoplasm, both ways: 4,5-dihydroxy-2,3-pentanedione; Produced biomass; 5,6-Dimethylbenzimidazole.
Boundary reactions, extracellular, both ways: (S)-propane-1,2-diol; Propane-1,3-diol; 1,5-Diaminopentane; meso-2,6-Diaminoheptanedioate; 2-Dehydro-3-deoxy-D-gluconate; (3,4-dihydroxyphenyl)acetate; 3-Hydroxyphenylacetate; 4-Aminobutanoate; (4-hydroxyphenyl)acetaldehyde; 5-Aminosalicylic Acid (Mesalamine); 5-Fluorouracil; 7-Aminoclonazepam; chenodeoxycholate; L-cysteate(1-); L-arabinitol; Acetate; N-Acetyl-5-Aminosalicylic Acid; Acetoacetate; Acetaldehyde; N-acetyl-D-glucosamine; N-Acetylisoniazid; (R)-Acetoin; Adenosine; Adenosylcobalamin; 2-Oxoglutarate; D-alanine; L-alanine; L-alanyl-L-aspartate; L-alanyl-L-glutamine; L-alanyl-L-glutamate; L-alanylglycine; L-alanyl-L-histidine; L-alanyl-L-leucine; L-alanyl-L-threonine; Allantoin; 7-Amino Nitrozepam; L-arabinose; Arabinotriose; Arbutin; L-arginine; arsenite; arsenate; L-aspartate; (R)-3-hydroxybutyrate; R R 2 3 Butanediol; Butyrate; butanesulfonate; benzoate; Benzamide; calcium(2+); Cob(I)alamin; Cob(II)alamin; Cadmium; cellobiose; L-cysteinylglycine; Chloramphenicol; Choline; Cholate; Citrate; Chloride; Carbon dioxide; Co2+; cytosine; Cu2+; Cytidine; Clonazepam; 2-deoxyadenosine; deoxycholic acid; Deoxycytidine; Gemcitabine; 2,2-Difluorodeoxyuridine; glycochenodeoxycholate; Deoxyguanosine; 2,3-dihydroxicinnamic acid; 3-(2,3-Dihydroxyphenyl)propanoate; Diacetyl; Deoxyinosine; 2-deoxy-D-ribose; Deoxyuridine; Ethanolamine; ethanesulfonate; Ethanol; formaldehyde; 5-Fluorocytosine; Fe2+; Fe3+; Ferrichrome; Formate; D-Fructose; L-Fucose 1-phosphate; L-fucose; Fumarate; D-Glucose 6-phosphate; D-Galactose; D-Galactarate; D-Galactonate; galactitol; D-Galacturonate; D-Glucosamine; glycocholate; D-glucose; D-gluconate; D-glucarate(2-); D-glucuronate; L-glutamine; L-glutamate; Glycine; Glycyl-L-asparagine; Glycyl-L-aspartate; glycine betaine; Glycerol; Glycerol 3-phosphate; Gly-Cys; Glycyl-L-glutamine; Glycyl-L-glutamate; Glycylleucine; Glycyl-L-methionine; Glycylphenylalanine; Glycylproline; Glycyl-L-tyrosine; Guanosine; proton; Hydrogen; Water; Hexadecanoate (n-C16:0); hexanesulfonate; Hg2+; L-histidine; Hypoxanthine; L-isoleucine; myo-inositol; Inosine; Isethionic acid; Isoniazid; potassium; Kestose (2 fru, 1 glc inulin-type fructo-oligosaccharide); Kestopentaose (4 fru, 1 glc inulin-type fructo-oligosaccharide); Kestotetraose (3 fru, 1 glc inulin-type fructo-oligosaccharide); D-lactate; L-lactate; Lactulose; Lactose; L-leucine; L-lysine; L-malate; Maltose; Maltohexaose; maltotriose; D-Mannose; D-Mannose 6-phosphate.
Boundary reactions, extracellular, both ways: mannotriose (beta-1,4); Melibiose; methanol; D-Methionine; L-methionine; L-methionyl-L-alanine; L-methionine-R-sulfoxide; L-Methionine Sulfoxide; magnesium; methylammonium; Mn2+; D-Mannitol; 3-(n-Morpholino)Propanesulfonic Acid; methanesulfonate; Sodium; Nicotinate; Nicotinamide; Nitrosochloramphenicol; Ammonium; nickel; NMN; Nitrite; Nitrate; Nitrazepam, Benzalin, Neozepam; O2; octadecanoate (n-C18:0); Ornithine; oxalate(2-); Lead; L-phenylalanine; Protoheme; hydrogenphosphate; (R)-Pantothenate; Diphosphate; Phenylpropanoate; L-proline; Putrescine; R406; R788 (Fostamatinib); Raffinose; D-ribose; Riboflavin; L-Rhamnose; Salicin; D-glucitol; D-serine; L-serine; Siroheme; sulfate; Spermidine; L-Sorbose; Stachyose; Succinate; Sucrose; sulfoacetate; Taurine; taurocholate; taurochenodeoxycholate; Taurodeoxycholic acid; Thiamin; L-threonine; Thymidine; trimethylamine; Trimethylamine N-oxide; Trehalose; L-tryptophan; thiosulfate(2-); tetradecanoate (n-C14:0); Tyramine; L-tyrosine; uracil; Urea; Uridine; L-valine; Xanthine; aldehydo-D-xylose; Xylooligosaccharide, xylotetraose; Zinc.

Genes: WP_004184961.1, HMPREF1308_RS12920, HMPREF1308_RS09090, HMPREF1308_RS05240, HMPREF1308_RS02880, HMPREF1308_RS02685, HMPREF1308_RS20640, HMPREF1308_RS05730, HMPREF1308_RS00700, HMPREF1308_RS08935, WP_004185277.1, WP_004149864.1, HMPREF1308_RS25150, HMPREF1308_RS05740, WP_004173845.1, HMPREF1308_RS12315, HMPREF1308_RS19780, WP_002901763.1, HMPREF1308_RS23900, HMPREF1308_RS04610, HMPREF1308_RS00520, WP_004187334.1, HMPREF1308_RS05725, HMPREF1308_RS09125, HMPREF1308_RS22790, HMPREF1308_RS07705, HMPREF1308_RS11015, HMPREF1308_RS00395, HMPREF1308_RS21385, HMPREF1308_RS23985, HMPREF1308_RS00695, HMPREF1308_RS07710, HMPREF1308_RS07615, HMPREF1308_RS06625, HMPREF1308_RS07730, HMPREF1308_RS03890, HMPREF1308_RS11470, HMPREF1308_RS07650, HMPREF1308_RS0126770, HMPREF1308_RS20690, HMPREF1308_RS07715, HMPREF1308_RS07580, HMPREF1308_RS08170, HMPREF1308_RS07585, HMPREF1308_RS06355, HMPREF1308_RS15405, HMPREF1308_RS21545, HMPREF1308_RS07675, HMPREF1308_RS07660, HMPREF1308_RS11895, HMPREF1308_RS06630, HMPREF1308_RS16740, HMPREF1308_RS22780, HMPREF1308_RS07625, HMPREF1308_RS15395, HMPREF1308_RS07680, HMPREF1308_RS08005, HMPREF1308_RS06360, HMPREF1308_RS11485, HMPREF1308_RS05020, HMPREF1308_RS0128180, HMPREF1308_RS25130, HMPREF1308_RS0128060, HMPREF1308_RS23760, HMPREF1308_RS13345, HMPREF1308_RS15400, HMPREF1308_RS07440, HMPREF1308_RS26710, HMPREF1308_RS07620, HMPREF1308_RS14445, HMPREF1308_RS07655, HMPREF1308_RS03535, HMPREF1308_RS07740, HMPREF1308_RS15410, HMPREF1308_RS25225, HMPREF1308_RS14405, HMPREF1308_RS05010, HMPREF1308_RS07635, HMPREF1308_RS07725, HMPREF1308_RS08940, HMPREF1308_RS25985, HMPREF1308_RS08285, HMPREF1308_RS05015, HMPREF1308_RS07690, HMPREF1308_RS07645, HMPREF1308_RS08000, HMPREF1308_RS07665, HMPREF1308_RS12360, HMPREF1308_RS03880, WP_004150007.1, HMPREF1308_RS07770, HMPREF1308_RS03875, HMPREF1308_RS07685, HMPREF1308_RS15415, HMPREF1308_RS07630, HMPREF1308_RS07640, HMPREF1308_RS07695, HMPREF1308_RS08175, HMPREF1308_RS07700, HMPREF1308_RS09635, HMPREF1308_RS23680, HMPREF1308_RS29870, HMPREF1308_RS23980, HMPREF1308_RS07670, HMPREF1308_RS12530, HMPREF1308_RS08265, WP_002918252.1, HMPREF1308_RS11480, HMPREF1308_RS29960, WP_004151535.1, HMPREF1308_RS05000, HMPREF1308_RS09005, HMPREF1308_RS07735, HMPREF1308_RS11660, WP_004146125.1, HMPREF1308_RS05005, HMPREF1308_RS08930, WP_004174339.1